Organism: Rattus norvegicus
Category: Metabolic

Description:
A triglyceride (TG, triacylglycerol, TAG, or triacylglyceride) is an ester derived from glycerol and three fatty acids. Triglycerides are the main constituents of body fat in humans and other animals, as well as vegetable fat. They are also present in the blood to enable the bidirectional transference of adipose fat and blood glucose from the liver, and are a major component of human skin oils (Wikipedia). De novo biosynthesis of triglycerides is also known as the phosphatidic acid pathway, and it is mainly associated with the liver and adipose tissue. All membrane-localized enzymes are coloured dark green in the image. First, dihydroxyacetone phosphate (or glycerone phosphate) from glycolysis is used by the cytosolic enzyme glycerol-3-phosphate dehydrogenase [NAD(+)] to synthesize sn-glycerol 3-phosphate. Second, the mitochondrial outer membrane enzyme glycerol-3-phosphate acyltransferase esterifies an acyl-group to the sn-1 position of sn-glycerol 3-phosphate to form 1-acyl-sn-glycerol 3-phosphate (lysophosphatidic acid or LPA). The next three steps are localized to the endoplasmic reticulum membrane. The enzyme 1-acyl-sn-glycerol-3-phosphate acyltransferase converts LPA into phosphatidic acid (1,2-diacyl-sn-glycerol 3-phosphate) by esterifying an acyl-group to the sn-2 position of the glycerol backbone. Next, magnesium-dependent phosphatidate phosphatase catalyzes the conversion of phosphatidic acid into diacylglycerol. Last, the enzyme diacylglycerol O-acyltransferase synthesizes triacylglycerol from diacylglycerol and a fatty acyl-CoA.

Reactions:
1. NADH + Dihydroxyacetone phosphate + Hydrogen Ion => NAD + Glycerol 3-phosphate; catalyst: Glycerol-3-phosphate dehydrogenase [NAD(+)], cytoplasmic (Gpd1l)
2. Octanoyl-CoA + Glycerol 3-phosphate => Coenzyme A + LPA(8:0/0:0); catalyst: Glycerol-3-phosphate acyltransferase 2, mitochondrial (Gpat2)
3. Transport: LPA(8:0/0:0) [Mitochondrial Outer Membrane] => LPA(8:0/0:0) [Endoplasmic Reticulum Membrane]
4. LPA(8:0/0:0) + Tridecanoyl-CoA => Coenzyme A + PA(8:0/13:0); catalyst: 1-acylglycerol-3-phosphate O-acyltransferase 1
5. Water + PA(8:0/13:0) => DG(8:0/13:0/0:0) + Phosphate; catalyst: Lipin 2
6. DG(8:0/13:0/0:0) + Nonadecanoyl-CoA => Coenzyme A + TG(8:0/13:0/19:0); catalyst: Diacylglycerol O-acyltransferase (Dgat1)

Linked pathways:
Glycolysis via Dihydroxyacetone phosphate

Proteins:
Glycerol-3-phosphate dehydrogenase [NAD(+)] (Gpd1l, D3ZAP9); Glycerol-3-phosphate acyltransferase 2, mitochondrial (Gpat2, D3ZI76); 1-acylglycerol-3-phosphate O-acyltransferase 1; Lipin 2; Diacylglycerol O-acyltransferase 1 (Dgat1, Q9ERM3)

Metabolites:
Coenzyme A; DG(8:0/13:0/0:0); Dihydroxyacetone phosphate; Glycerol 3-phosphate; Hydrogen Ion; LPA(8:0/0:0); NAD; NADH; Nonadecanoyl-CoA; Octanoyl-CoA; PA(8:0/13:0); Phosphate; TG(8:0/13:0/19:0); Tridecanoyl-CoA; Water

Pathway: De Novo Triacylglycerol Biosynthesis TG(8:0/13:0/19:0) (SMP0104802, PW105843)